MetaCyc:L-tryptophan biosynthesis in Arabidopsis thaliana
Subsystem of Model Exported from COBRA Toolbox (emilpaulitz/PCM), a genome-scale metabolic model of Arabidopsis thaliana. It holds 6 reactions and 15 genes.

1. Chorismate pyruvate-lyase (amino-accepting), EC 4.1.3.27
   Glutamine + Chorismate → Pyruvate + Glutamate + H+, proton + Anthranilate  (chloroplast)
   Genes: (AT1G24807 [At1g24807] and ASA2 [At2g29690] and AT3G55870 [At3g55870] and AT5G57890 [At5g57890]) or (AT1G24909 [At1g24909] and ASA2 [At2g29690] and AT3G55870 [At3g55870] and AT5G57890 [At5g57890]) or (ASB1 [At1g25220] and ASA2 [At2g29690] and AT3G55870 [At3g55870] and AT5G57890 [At5g57890]) or (AT1G24807 [At1g24807] and ASA2 [At2g29690] and ASA1 [At5g05730] and AT5G57890 [At5g57890]) or (AT1G24909 [At1g24909] and ASA2 [At2g29690] and ASA1 [At5g05730] and AT5G57890 [At5g57890]) or (ASB1 [At1g25220] and ASA2 [At2g29690] and ASA1 [At5g05730] and AT5G57890 [At5g57890])
   Rhea 21732, 21733; KEGG R00986; MetaNetX MNXR95843
   Note: GPR curated from Uniprot stating that this enzyme is aheterotetramer, and a phylogenetic tree from an MSA of allgenes from KEGG associated to this reaction to find out whichof the genes not manually curated in Uniprot is an isoform ofwhich manually curated subunit.

2. (1S,2R)-1-C-(indol-3-yl)glycerol 3-phosphate D-glyceraldehyde-3-phosphate-lyase, EC 4.2.1.20, 4.1.2.8
   Indoleglycerol phosphate ⇌ 2 H+, proton + Glyceraldehyde 3-phosphate + Indole  (chloroplast)
   Genes: (TSA1 [At3g54640] and TSB2 [At4g27070]) or (TSA1 [At3g54640] and TSB1 [At5g54810])
   Rhea 14081, 14082; KEGG R02340; MetaNetX MNXR151536

3. N-(5-Phospho-beta-D-ribosyl)anthranilate ketol-isomerase, EC 5.3.1.24
   3 H+, proton + N-(5-Phospho-D-ribosyl)anthranilate → 1-(2-Carboxyphenylamino)-1-deoxy-D-ribulose 5-phosphate  (chloroplast)
   Genes: PAI1 [At1g07780] or PAI3 [At1g29410] or PAI2 [At5g05590]
   Rhea 21540, 21541; KEGG R03509; MetaNetX MNXR103156

4. 1-(2-Carboxyphenylamino)-1-deoxy-D-ribulose-5-phosphate carboxy-lyase(cyclizing), EC 4.1.1.48
   1-(2-Carboxyphenylamino)-1-deoxy-D-ribulose 5-phosphate → H2O, water + CO2, carbon dioxide + Indoleglycerol phosphate  (chloroplast)
   Genes: AT2G04400 [At2g04400]
   Rhea 23476, 23477; KEGG R03508; MetaNetX MNXR145290

5. L-serine hydro-lyase (adding indole; L-tryptophan-forming), EC 4.2.1.20
   Serine + Indole → H2O, water + L-Tryptophan  (chloroplast)
   Genes: (TSA1 [At3g54640] and TSB2 [At4g27070]) or (TSA1 [At3g54640] and TSB1 [At5g54810])
   Rhea 26434, 26435; KEGG R00674; MetaNetX MNXR146597

6. N-(5-Phospho-D-ribosyl)anthranilate:pyrophosphate phosphoribosyl-transferase, EC 2.4.2.18
   Diphosphate, Pyrophosphate + N-(5-Phospho-D-ribosyl)anthranilate ⇌ Anthranilate + 5-Phosphoribosyl 1-pyrophosphate  (chloroplast)
   Genes: TRP1 [At5g17990]
   Rhea 11768, 11769; KEGG R01073; MetaNetX MNXR190678

Genes: TSA1, TSB2, TSB1, AT1G24807, ASA2, AT3G55870, AT5G57890, AT1G24909, ASB1, ASA1, TRP1, AT2G04400, PAI1, PAI3, PAI2